One subsystem of GCA_029023785.1 (dienerlab/2026_strain_course), a genome-scale metabolic model of an organism or community that the file does not name: 17 reactions and 2 genes.

1. ATP:2'-deoxy-5-hydroxymethylcytidine-5'-diphosphate phosphotransferase, EC 2.7.4.6
   ATP + 2'-Deoxy-5-hydroxymethylcytidine-5'-diphosphate ⇌ ADP + 2'-Deoxy-5-hydroxymethylcytidine-5'-triphosphate  (cytosol)
   KEGG R00139; MetaNetX MNXR106405

2. ATP:UDP phosphotransferase, EC 2.7.4.6
   ATP + UDP ⇌ ADP + UTP  (cytosol)
   KEGG R00156; MetaNetX MNXR101935

3. ATP:GDP phosphotransferase, EC 2.7.4.6
   ATP + GDP ⇌ ADP + GTP  (cytosol)
   KEGG R00330; MetaNetX MNXR96119

4. ATP:nucleoside-diphosphate phosphotransferase, EC 2.7.4.6
   ATP + NDP ⇌ ADP + NTP  (cytosol)
   KEGG R00331; MetaNetX MNXR106478

5. ATP:CDP phosphotransferase, EC 2.7.4.6
   ATP + CDP ⇌ ADP + CTP  (cytosol)
   KEGG R00570; MetaNetX MNXR101936

6. ATP:IDP phosphotransferase, EC 2.7.4.6
   ATP + IDP ⇌ ADP + ITP  (cytosol)
   KEGG R00722; MetaNetX MNXR101941

7. ATP:dTDP phosphotransferase, EC 2.7.4.6
   ATP + dTDP ⇌ ADP + TTP  (cytosol)
   KEGG R02093; MetaNetX MNXR101937

8. ATP:dIDP phosphotransferase, EC 2.7.4.6
   ATP + dIDP ⇌ ADP + dITP  (cytosol)
   KEGG R03530; MetaNetX MNXR101934

9. ATP:dADP phosphotransferase, EC 2.7.4.6
   ATP + dADP ⇌ ADP + dATP  (cytosol)
   KEGG R01137; MetaNetX MNXR101940

10. ATP:dGDP phosphotransferase, EC 2.7.4.6
   ATP + dGDP ⇌ ADP + dGTP  (cytosol)
   KEGG R01857; MetaNetX MNXR96118

11. ATP:dCDP phosphotransferase, EC 2.7.4.6
   ATP + dCDP ⇌ ADP + dCTP  (cytosol)
   KEGG R02326; MetaNetX MNXR101939

12. ATP:dUDP phosphotransferase, EC 2.7.4.6
   ATP + dUDP ⇌ ADP + dUTP  (cytosol)
   KEGG R02331; MetaNetX MNXR101938

13. 2'-Deoxyadenosine 5'-diphosphate:oxidized-thioredoxin 2'-oxidoreductase, EC 1.17.4.1
   ADP + trdrd → H2O + dADP + trdox  (cytosol)
   Genes: CP118955_1_2064 and CP118955_1_2065
   KEGG R02017; MetaNetX MNXR104060

14. 2'-Deoxyribonucleoside diphosphate:oxidized-thioredoxin 2'-oxidoreductase, EC 1.17.4.1
   H2O + trdox + 2'-Deoxyribonucleoside diphosphate ⇌ trdrd + Ribonucleoside diphosphate  (cytosol)
   Genes: CP118955_1_2064 and CP118955_1_2065
   KEGG R04294; MetaNetX MNXR108790

15. 2'-Deoxyguanosine 5'-diphosphate:oxidized-thioredoxin 2'-oxidoreductase, EC 1.17.4.1
   GDP + trdrd → H2O + dGDP + trdox  (cytosol)
   Genes: CP118955_1_2064 and CP118955_1_2065
   KEGG R02019; MetaNetX MNXR104062

16. 2'-Deoxyuridine 5'-diphosphate:oxidized-thioredoxin 2'-oxidoreductase, EC 1.17.4.1
   UDP + trdrd → H2O + dUDP + trdox  (cytosol)
   Genes: CP118955_1_2064 and CP118955_1_2065
   KEGG R02018; MetaNetX MNXR104066

17. 2'-Deoxycytidine diphosphate:oxidized-thioredoxin 2'-oxidoreductase, EC 1.17.4.1
   CDP + trdrd → H2O + dCDP + trdox  (cytosol)
   Genes: CP118955_1_2064 and CP118955_1_2065
   KEGG R02024; MetaNetX MNXR104064

Genes: CP118955_1_2064, CP118955_1_2065

Subsystem: guanosine deoxyribonucleotides de novo biosynthesis I